# Porphyrin metabolism - Rhizobium leguminosarum bv. trifolii WSM1325
KEGG pathway rlg00860
Organism: Rhizobium leguminosarum bv. trifolii WSM1325 (Prokaryotes > Bacteria > Alphaproteobacteria > Rhizobium)
Derived from the reference map by orthology, which does not show that the pathway is active here.
Class: Metabolism > Metabolism of cofactors and vitamins

Cobalamin biosynthesis, aerobic, uroporphyrinogen III => precorrin 2 => cobyrinate a,c-diamide (module M00925, complete in this genome):
Step 1: Uroporphyrinogen III => Precorrin 2. 2 S-Adenosyl-L-methionine + Uroporphyrinogen III <=> 2 S-Adenosyl-L-homocysteine + Precorrin 2 (R03194, EC 2.1.1.107). Catalysed by uroporphyrin-III C-methyltransferase / precorrin-2 dehydrogenase / sirohydrochlorin ferrochelatase: Rleg_1823; uroporphyrin-III C-methyltransferase: Rleg_2366.
Step 2: Precorrin 2 => Precorrin 3A. S-Adenosyl-L-methionine + Precorrin 2 <=> S-Adenosyl-L-homocysteine + Precorrin 3A + H+ (R03948, EC 2.1.1.130). Catalysed by precorrin-2/cobalt-factor-2 C20-methyltransferase: Rleg_7176.
Step 3: Precorrin 3A => Precorrin 3B. Precorrin 3A + Oxygen + NADH + H+ <=> Precorrin 3B + NAD+ + H2O (R05217, EC 1.14.13.83). Catalysed by precorrin-3B synthase: Rleg_7174.
Step 4: Precorrin 3B => Precorrin 4. S-Adenosyl-L-methionine + Precorrin 3B <=> S-Adenosyl-L-homocysteine + Precorrin 4 (R05180, EC 2.1.1.131). Catalysed by precorrin-3B C17-methyltransferase / cobalt-factor III methyltransferase: Rleg_7177.
Step 5: Precorrin 4 => Precorrin 5. S-Adenosyl-L-methionine + Precorrin 4 <=> S-Adenosyl-L-homocysteine + Precorrin 5 (R05181, EC 2.1.1.133). Catalysed by precorrin-4/cobalt-precorrin-4 C11-methyltransferase: Rleg_7180.
Step 6: Precorrin 5 => Precorrin 6X. Precorrin 6X + Acetate + S-Adenosyl-L-homocysteine <=> Precorrin 5 + S-Adenosyl-L-methionine + H2O (R05219, EC 2.1.1.152). Catalysed by precorrin-6A synthase: Rleg_7173.
Step 7: Precorrin 6X => Precorrin 6Y. Precorrin 6Y + NADP+ <=> Precorrin 6X + NADPH + H+ (R05150, EC 1.3.1.54). Catalysed by precorrin-6A/cobalt-precorrin-6A reductase: Rleg_7178.
Step 8: Precorrin 6Y => Precorrin 8X. 2 S-Adenosyl-L-methionine + Precorrin 6Y <=> 2 S-Adenosyl-L-homocysteine + Precorrin 8X + CO2 (R05149, EC 2.1.1.132). Catalysed by precorrin-6B C5,15-methyltransferase / cobalt-precorrin-6B C5,C15-methyltransferase: Rleg_7179.
Step 9: Precorrin 8X <=> Hydrogenobyrinate (R05177, EC 5.4.99.61). Catalysed by precorrin-8X/cobalt-precorrin-8 methylmutase: Rleg_7175.
Step 10: Hydrogenobyrinate => Hydrogenobyrinate a,c diamide. Hydrogenobyrinate + 2 L-Glutamine + 2 ATP + 2 H2O <=> Hydrogenobyrinate a,c diamide + 2 Orthophosphate + 2 L-Glutamate + 2 ADP (R05224, EC 6.3.5.9). Catalysed by cobyrinic acid a,c-diamide synthase: Rleg_2365.
Step 11: Hydrogenobyrinate a,c diamide => Cob(II)yrinate a,c diamide. Hydrogenobyrinate a,c diamide + Cobalt ion + ATP + H2O <=> Cob(II)yrinate a,c diamide + Orthophosphate + ADP + H+ (R05227, EC 6.6.1.2). Catalysed by cobaltochelatase CobN: Rleg_2371; cobaltochelatase CobS: Rleg_3884; cobaltochelatase CobT: Rleg_3883.

Cobalamin biosynthesis, anaerobic, uroporphyrinogen III => sirohydrochlorin => cobyrinate a,c-diamide (module M00924, partly present):
Step 1: Uroporphyrinogen III => Precorrin 2. Reaction R03194 (Rleg_1823, Rleg_2366), as in step 1 of module M00925.
Step 2: Precorrin 2 => Sirohydrochlorin. Precorrin 2 + NAD+ <=> Sirohydrochlorin + NADH + H+ (R03947, EC 1.3.1.76). Catalysed by uroporphyrin-III C-methyltransferase / precorrin-2 dehydrogenase / sirohydrochlorin ferrochelatase: Rleg_1823.
Step 3: Sirohydrochlorin => Cobalt-sirohydrochlorin. Reaction R05807. No gene is listed for this step.
Step 4: Cobalt-sirohydrochlorin => Cobalt-factor III. Cobalt-sirohydrochlorin + S-Adenosyl-L-methionine <=> Cobalt-factor III + S-Adenosyl-L-homocysteine (R05808, EC 2.1.1.151). Catalysed by precorrin-2/cobalt-factor-2 C20-methyltransferase: Rleg_7176.
Step 5: Cobalt-factor III => Cobalt-precorrin 4. S-Adenosyl-L-methionine + Cobalt-factor III + Reduced acceptor <=> S-Adenosyl-L-homocysteine + Cobalt-precorrin 4 + Acceptor (R11580, EC 2.1.1.272). Catalysed by precorrin-3B C17-methyltransferase / cobalt-factor III methyltransferase: Rleg_7177.
Step 6: Cobalt-precorrin 4 => Cobalt-precorrin 5A. Cobalt-precorrin 4 + S-Adenosyl-L-methionine <=> Cobalt-precorrin 5A + S-Adenosyl-L-homocysteine (R05810, EC 2.1.1.271). Catalysed by precorrin-4/cobalt-precorrin-4 C11-methyltransferase: Rleg_7180.
Step 7: Cobalt-precorrin 5A => Cobalt-precorrin 5B. Cobalt-precorrin 5A + H2O <=> Cobalt-precorrin 5B + Acetaldehyde (R07772, EC 3.7.1.12). Catalysed by cobalt-precorrin 5A hydrolase: Rleg_2368.
Step 8: Cobalt-precorrin 5B => Cobalt-precorrin 6. Reaction R07773. No gene is listed for this step.
Step 9: Cobalt-precorrin 6 => Cobalt-dihydro-precorrin 6. Cobalt-precorrin 6 + NADH + H+ <=> Cobalt-dihydro-precorrin 6 + NAD+ (R05812, EC 1.3.1.106). Catalysed by precorrin-6A/cobalt-precorrin-6A reductase: Rleg_7178.
Step 10: Cobalt-dihydro-precorrin 6 => Cobalt-precorrin 7. Cobalt-dihydro-precorrin 6 + S-Adenosyl-L-methionine <=> Cobalt-precorrin 7 + S-Adenosyl-L-homocysteine + CO2 (R07774, EC 2.1.1.196). Catalysed by precorrin-6B C5,15-methyltransferase / cobalt-precorrin-6B C5,C15-methyltransferase: Rleg_7179.
Step 11: Cobalt-precorrin 7 => Cobalt-precorrin 8. Cobalt-precorrin 7 + S-Adenosyl-L-methionine <=> Cobalt-precorrin 8 + S-Adenosyl-L-homocysteine (R07775, EC 2.1.1.289). Catalysed by precorrin-6B C5,15-methyltransferase / cobalt-precorrin-6B C5,C15-methyltransferase: Rleg_7179.
Step 12: Cobalt-precorrin 8 <=> Cobyrinate (R05814, EC 5.4.99.60). Catalysed by precorrin-8X/cobalt-precorrin-8 methylmutase: Rleg_7175.
Step 13: Cobyrinate => Cob(II)yrinate a,c diamide. Cobyrinate + 2 L-Glutamine + 2 ATP + 2 H2O <=> Cob(II)yrinate a,c diamide + 2 L-Glutamate + 2 ADP + 2 Orthophosphate (R05815, EC 6.3.5.11). Catalysed by cobyrinic acid a,c-diamide synthase: Rleg_2365.

Heme biosynthesis, plants and bacteria, glutamate => heme (module M00121, partly present):
Step 1: L-Glutamate => L-Glutamyl-tRNA(Glu). tRNA(Glu) + L-Glutamate + ATP <=> L-Glutamyl-tRNA(Glu) + Diphosphate + AMP (R05578, EC 6.1.1.17). Catalysed by glutamyl-tRNA synthetase: Rleg_3717.
Step 2: L-Glutamyl-tRNA(Glu) => (S)-4-Amino-5-oxopentanoate. Reaction R04109. No gene is listed for this step.
Step 3: (S)-4-Amino-5-oxopentanoate => 5-Aminolevulinate. 5-Aminolevulinate <=> (S)-4-Amino-5-oxopentanoate (R02272, EC 5.4.3.8). Catalysed by glutamate-1-semialdehyde 2,1-aminomutase: Rleg_4011.
Step 4: 5-Aminolevulinate => Porphobilinogen. 2 5-Aminolevulinate <=> Porphobilinogen + 2 H2O (R00036, EC 4.2.1.24). Catalysed by porphobilinogen synthase: Rleg_1262.
Step 5: Porphobilinogen => Hydroxymethylbilane. 4 Porphobilinogen + H2O <=> Hydroxymethylbilane + 4 Ammonia (R00084, EC 2.5.1.61). Catalysed by hydroxymethylbilane synthase: Rleg_4020.
Step 6: Hydroxymethylbilane => Uroporphyrinogen III. Hydroxymethylbilane <=> Uroporphyrinogen III + H2O (R03165, EC 4.2.1.75). Catalysed by uroporphyrinogen-III synthase: Rleg_4021.
Step 7: Uroporphyrinogen III => Coproporphyrinogen III. Uroporphyrinogen III <=> Coproporphyrinogen III + 4 CO2 (R03197, EC 4.1.1.37). Catalysed by uroporphyrinogen decarboxylase: Rleg_4260.
Step 8: Coproporphyrinogen III => Protoporphyrinogen IX. Coproporphyrinogen III + Oxygen <=> Protoporphyrinogen IX + 2 CO2 + 2 H2O (R03220, EC 1.3.3.3). Catalysed by coproporphyrinogen III oxidase: Rleg_3050.
Step 9: Protoporphyrinogen IX => Protoporphyrin. Protoporphyrinogen IX + 3 Acceptor <=> Protoporphyrin + 3 Reduced acceptor (R12605, EC 1.3.99.-). Catalysed by protoporphyrinogen IX oxidase: Rleg_4259.
Step 10: Protoporphyrin => Heme. Protoporphyrin + Fe2+ <=> Heme + 2 H+ (R00310, EC 4.98.1.1). Catalysed by protoporphyrin/coproporphyrin ferrochelatase: Rleg_3606.

Cobalamin biosynthesis, cobyrinate a,c-diamide => cobalamin (module M00122, partly present):
Step 1: Cob(II)yrinate a,c diamide => Adenosyl cobyrinate a,c diamide. 2 ATP + 2 Cob(II)yrinate a,c diamide + [Reduced NADPH---hemoprotein reductase] <=> 2 Triphosphate + 2 Adenosyl cobyrinate a,c diamide + [Oxidized NADPH---hemoprotein reductase] (R12184, EC 2.5.1.17). Catalysed by cob(I)alamin adenosyltransferase: Rleg_3852; cob(I)alamin adenosyltransferase: Rleg_2370.
Step 2: Adenosyl cobyrinate a,c diamide => Adenosyl cobyrinate hexaamide. Adenosyl cobyrinate a,c diamide + 4 L-Glutamine + 4 ATP + 4 H2O <=> Adenosyl cobyrinate hexaamide + 4 L-Glutamate + 4 Orthophosphate + 4 ADP (R05225, EC 6.3.5.10). Catalysed by adenosylcobyric acid synthase: Rleg_2381.
Step 3: Adenosyl cobyrinate hexaamide => Adenosyl cobinamide. ATP + Adenosyl cobyrinate hexaamide + (R)-1-Aminopropan-2-ol <=> ADP + Orthophosphate + Adenosyl cobinamide (R07302, EC 6.3.1.10). Catalysed by cobalamin biosynthesis protein CobC: Rleg_2364; adenosylcobinamide-phosphate synthase: Rleg_2363.
Step 4: Adenosyl cobinamide => Adenosyl cobinamide phosphate. Adenosyl cobinamide + ATP <=> Adenosyl cobinamide phosphate + ADP (R05221, EC 2.7.1.156). Catalysed by adenosylcobinamide kinase / adenosylcobinamide-phosphate guanylyltransferase: Rleg_2373. Alternatively: Adenosyl cobinamide + GTP <=> Adenosyl cobinamide phosphate + GDP (R06558, EC 2.7.1.156). Catalysed by adenosylcobinamide kinase / adenosylcobinamide-phosphate guanylyltransferase: Rleg_2373.
* Alternative to steps 3-4: Adenosyl cobyrinate hexaamide => Adenosyl cobinamide phosphate. Adenosyl cobyrinate hexaamide + D-1-Aminopropan-2-ol O-phosphate + ATP <=> Adenosyl cobinamide phosphate + ADP + Orthophosphate (R06529, EC 6.3.1.10). Catalysed by cobalamin biosynthesis protein CobC: Rleg_2364; adenosylcobinamide-phosphate synthase: Rleg_2363.
Step 5: Adenosyl cobinamide phosphate => Adenosine-GDP-cobinamide. Adenosyl cobinamide phosphate + GTP <=> Adenosine-GDP-cobinamide + Diphosphate (R05222, EC 2.7.7.62). Catalysed by adenosylcobinamide kinase / adenosylcobinamide-phosphate guanylyltransferase: Rleg_2373.
Step 6: New starting compound: Dimethylbenzimidazole => N1-(5-Phospho-alpha-D-ribosyl)-5,6-dimethylbenzimidazole. Nicotinate D-ribonucleotide + Dimethylbenzimidazole <=> Nicotinate + N1-(5-Phospho-alpha-D-ribosyl)-5,6-dimethylbenzimidazole + H+ (R04148, EC 2.4.2.21). Catalysed by nicotinate-nucleotide--dimethylbenzimidazole phosphoribosyltransferase: Rleg_2318.
Step 7: N1-(5-Phospho-alpha-D-ribosyl)-5,6-dimethylbenzimidazole => alpha-Ribazole. Reaction R04594. No gene is listed for this step.
Step 8: Adenosine-GDP-cobinamide + alpha-Ribazole => Cobamide coenzyme. Cobamide coenzyme + GMP <=> Adenosine-GDP-cobinamide + alpha-Ribazole (R05223, EC 2.7.8.26). Catalysed by adenosylcobinamide-GDP ribazoletransferase: Rleg_2319.

Further reactions:
* Coproporphyrin III => Fe-coproporphyrin III. Fe-coproporphyrin III + 2 H+ <=> Coproporphyrin III + Fe2+ (R11329, EC 4.99.1.9). Catalysed by protoporphyrin/coproporphyrin ferrochelatase: Rleg_3606.
* Glycine => 5-Aminolevulinate. Succinyl-CoA + Glycine <=> 5-Aminolevulinate + CoA + CO2 (R00830, EC 2.3.1.37). Catalysed by 5-aminolevulinate synthase: Rleg_3912.
* Sirohydrochlorin => Siroheme. Siroheme + 2 H+ <=> Fe2+ + Sirohydrochlorin (R02864, EC 4.99.1.4). Catalysed by uroporphyrin-III C-methyltransferase / precorrin-2 dehydrogenase / sirohydrochlorin ferrochelatase: Rleg_1823.
* Cob(II)yrinate a,c diamide => Cob(I)yrinate a,c diamide. 2 Cob(II)yrinate a,c diamide + Reduced FMN <=> 2 Cob(I)yrinate a,c diamide + FMN + 2 H+ (R05218, EC 1.16.8.-). Catalysed by cob(II)yrinic acid a,c-diamide reductase: Rleg_2123.
* Cob(I)yrinate a,c diamide => Adenosyl cobyrinate a,c diamide. Cob(I)yrinate a,c diamide + ATP <=> Adenosyl cobyrinate a,c diamide + Triphosphate (R05220, EC 2.5.1.17). Catalysed by cob(I)alamin adenosyltransferase: Rleg_3852; cob(I)alamin adenosyltransferase: Rleg_2370.
* Uroporphyrinogen I => Coproporphyrinogen I. Uroporphyrinogen I <=> Coproporphyrinogen I + 4 CO2 (R04972, EC 4.1.1.37). Catalysed by uroporphyrinogen decarboxylase: Rleg_4260.
* Fe2+ => Fe3+. Oxygen + 4 Fe2+ + 4 H+ <=> 4 Fe3+ + 2 H2O (R00078, EC 1.16.3.1). Catalysed by bacterioferritin: Rleg_4212.
* Heme => Heme O. Heme + H2O + trans,trans-Farnesyl diphosphate <=> Heme O + Diphosphate (R07411, EC 2.5.1.141). Catalysed by heme o synthase: Rleg_0644.
* Heme O => Heme A. Heme O + H2O + 2 Acceptor <=> Heme A + 2 Reduced acceptor (R07412, EC 1.17.99.9). Catalysed by heme a synthase: Rleg_1316.
* Heme => Biliverdin-IX-delta + Fe2+. Heme + 3 Reduced acceptor + 3 Oxygen <=> Biliverdin-IX-delta + CO + Fe2+ + 3 Acceptor + 3 H2O (R11816, EC 1.14.99.58). Catalysed by heme oxygenase (biliverdin-IX-beta and delta-forming): Rleg_3095.
* Heme => Biliverdin-IX-beta + Fe2+. Heme + 3 Reduced acceptor + 3 Oxygen <=> Biliverdin-IX-beta + CO + Fe2+ + 3 Acceptor + 3 H2O (R11817, EC 1.14.99.58). Catalysed by heme oxygenase (biliverdin-IX-beta and delta-forming): Rleg_3095.
* Cob(I)alamin => Cobamide coenzyme. ATP + Cob(I)alamin <=> Triphosphate + Cobamide coenzyme (R01492, EC 2.5.1.17). Catalysed by cob(I)alamin adenosyltransferase: Rleg_3852; cob(I)alamin adenosyltransferase: Rleg_2370.
* Cobinamide => Adenosyl cobinamide. ATP + Cobinamide <=> Triphosphate + Adenosyl cobinamide (R07268, EC 2.5.1.17). Catalysed by cob(I)alamin adenosyltransferase: Rleg_3852; cob(I)alamin adenosyltransferase: Rleg_2370.

Modules complete in this genome:
* Cobalamin biosynthesis, aerobic, uroporphyrinogen III => precorrin 2 => cobyrinate a,c-diamide (M00925)
